One subsystem of Path2Models BMID000000142054, a genome-scale metabolic model of Lactobacillus casei (strain LC2W): 3 reactions and 2 genes.
The model assigns no subsystems; reactions are grouped by the KEGG pathway of their KEGG reaction, so a group may be only a fragment of its pathway. Arrows are two-way because the pipeline did not curate directions.

1. trans-3-Chloro-2-propene-1-ol:NAD+ oxidoreductase, EC 1.1.1.1
   H(+) + NADH(2-) + trans-3-Chloroallyl aldehyde <=> 3-chloroprop-2-en-1-ol + NAD(+)  (intracellular)
   Genes: LC2W_0851
   KEGG R05233

2. cis-3-chloro-2-propene-1-ol:NAD+ oxidoreductase, EC 1.1.1.1
   H(+) + NADH(2-) + cis-3-Chloroallyl aldehyde <=> cis-3-chloroprop-2-en-1-ol + NAD(+)  (intracellular)
   Genes: LC2W_0851
   KEGG R05234

3. Chloroacetic acid halidohydrolase, EC 3.8.1.10, 3.8.1.2, 3.8.1.3, 3.8.1.9
   H(+) + glycolate + Cl(-) <=> chloroacetate + H2O  (intracellular)
   Genes: LC2W_0891
   KEGG R05287

Subsystem: Chloroalkane and chloroalkene degradation